SRR9220198.asm1 (Gibbons-Lab/2021_microbiome_course_data): Alternate Carbon Metabolism
Organism: an organism or community that the file does not name
98 reactions and 73 genes.
The model file names no subsystems; reactions are grouped by the subsystem or pathway that their identifiers have in BiGG, VMH, KEGG or MetaCyc, so a group may be only a fragment of its pathway.

- (S)-Propane-1,2-diol [extracellular space] ⇌ (S)-Propane-1,2-diol [cytosol]. S-Propane-1,2-diol facilitated transport, encoded by k141_0_37.
- H+ + L-Lactaldehyde + NADH ⇌ (S)-Propane-1,2-diol + NAD+ in the cytosol. Lacaldehyde reductase (S-propane-1,2-diol forming) (EC 1.1.1.77), encoded by k141_23_33 or k141_2_381 or k141_2_50 or k141_2_58.
- 2-dehydro-3-deoxy-D-arabinonate ⇌ Glycolaldehyde + Pyruvate in the cytosol. 2-dehydro-3-deoxy-D-arabinonate Aldolase, encoded by k141_26_21.
- 1,4-alpha-D-glucan → Maltohexaose in the periplasm. Alpha-amylase (periplasm), encoded by k141_23_395.
- Arbutin 6-phosphate + H2O → D-Glucose 6-phosphate + Hydroquinone in the cytosol. Arbutin 6-phosphate glucohydrolase (EC 3.2.1.86), encoded by k141_9_7.
- D-Glucose 1-phosphate ⇌ D-Glucose 6-phosphate in the cytosol. Phosphoglucomutase (EC 5.4.2.2, 5.4.2.5, 5.4.2.8), encoded by k141_23_76 or k141_25_10 or k141_26_3.
- N-acetylmuramate 6-phosphate + H2O → N-Acetyl-D-glucosamine 6-phosphate + D-Lactate in the cytosol. N-acetylmuramate 6-phosphate hydrolase (EC 4.2.1.126), no gene assigned.
- N-Acetyl-D-glucosamine 6-phosphate + H2O → Acetate + D-Glucosamine 6-phosphate in the cytosol. N-acetylglucosamine-6-phosphate deacetylase (EC 3.5.1.25), encoded by k141_19_27.
- D-Glucosamine 6-phosphate + H2O → D-Fructose 6-phosphate + Ammonium in the cytosol. Glucosamine-6-phosphate deaminase (EC 3.5.99.6), encoded by k141_19_28.
- D-Fructose 6-phosphate + H2O → D-Fructose + Phosphate in the cytosol. D-fructose 6-phosphate phosphatase, encoded by k141_21_21 or k141_2_497.
- ATP + D-Fructose → ADP + D-Fructose 6-phosphate + H+ in the cytosol. Hexokinase (D-fructose:ATP) (EC 2.7.1.1, 2.7.1.4), encoded by k141_0_31 or k141_19_30 or k141_19_34.
- D-Mannose 6-phosphate ⇌ D-Fructose 6-phosphate in the cytosol. Mannose-6-phosphate isomerase (EC 5.3.1.8), encoded by k141_2_282 or k141_2_324.
- NAD+ + D-Sorbitol 6-phosphate ⇌ D-Fructose 6-phosphate + H+ + NADH in the cytosol. Sorbitol-6-phosphate dehydrogenase (EC 1.1.1.140), no gene assigned.
- D-Glucose ⇌ D-Fructose in the cytosol. Xylose isomerase (EC 5.3.1.5), encoded by k141_29_2.
- N-Acetyl-D-mannosamine 6-phosphate ⇌ N-Acetyl-D-glucosamine 6-phosphate in the cytosol. N-acetylmannosamine 6-phosphate epimerase (EC 5.1.3.9), no gene assigned.
- Adenosine + H2O → Adenine + D-Ribose in the cytosol. Adenosine hydrolase (EC 3.2.2.1, 3.2.2.7, 3.2.2.8), encoded by k141_2_59.
- ATP + D-Ribose → ADP + H+ + Alpha-D-Ribose 5-phosphate in the cytosol. Ribokinase (EC 2.7.1.15), encoded by k141_0_31.
- Alpha-D-Ribose 1-phosphate ⇌ Alpha-D-Ribose 5-phosphate in the cytosol. Phosphopentomutase (EC 5.4.2.2, 5.4.2.7), encoded by k141_23_76 or k141_26_3.
- H2O + Alpha-D-Ribose 5-phosphate → Phosphate + D-Ribose in the cytosol. Ribose 5-phosphate phosphatase, encoded by k141_21_21 or k141_2_497.
- Methanol + NAD+ ⇌ Formaldehyde + H+ + NADH in the cytosol. Alcohol dehydrogenase (methanol) (EC 1.1.1.244), encoded by k141_23_33 or k141_2_381 or k141_2_50.
- D-Glyceraldehyde + H+ + NADH ⇌ Glycerol + NAD+ in the cytosol. Alcohol dehydrogenase (glycerol) (EC 1.1.1.21, 1.1.1.72), encoded by k141_23_120 or k141_23_33 or k141_2_381 or k141_2_58.
- Butanol + NAD+ ⇌ Butanal + H+ + NADH in the cytosol. Alcohol dehydrogenase (butanol) (EC 1.1.1.-), encoded by k141_23_120 or k141_23_33.
- Butanal + H2O + NAD+ → Butyrate (n-C4:0) + 2 H+ + NADH in the cytosol. Aldehyde dehydrogenase (butanal, NAD), no gene assigned.
- H2O + NAD+ + Phenylacetaldehyde ⇌ 2 H+ + NADH + Phenylacetic acid in the cytosol. Aldehyde dehydrogenase (phenylacetaldehyde, NAD) (EC 1.2.1.39, 1.2.1.5), no gene assigned.
- N-Acetyl-D-mannosamine + ATP → N-Acetyl-D-mannosamine 6-phosphate + ADP + H+ in the cytosol. N-acetyl-D-mannosamine kinase (EC 2.7.1.60), encoded by k141_19_34 or k141_23_4 or k141_29_12.
- L-Arabinose ⇌ L-Ribulose in the cytosol. L-arabinose isomerase (EC 5.3.1.4, 5.3.1.5), encoded by k141_0_98.
- ATP + L-Ribulose → ADP + H+ + L-Ribulose 5-phosphate in the cytosol. L-ribulokinase (L-ribulose) (EC 2.7.1.16), encoded by k141_0_96.
- L-Ribulose 5-phosphate ⇌ D-Xylulose 5-phosphate in the cytosol. L-ribulose-phosphate 4-epimerase (EC 5.1.3.4), encoded by k141_0_97 or k141_2_457.
- L-ascorbate-6-phosphate + H2O → 3-keto-L-gulonate-6-phosphate + H+ in the cytosol. L-ascorbate 6-phosphate lactonase (EC 3.1.1.-), no gene assigned.
- 3-keto-L-gulonate-6-phosphate + H+ → CO2 + L-Xylulose 5-phosphate in the cytosol. 3-keto-L-gulonate 6-phosphate decarboxylase (EC 4.1.1.85), no gene assigned.
- L-Xylulose 5-phosphate → L-Ribulose 5-phosphate in the cytosol. L-xylulose 5-phosphate 3-epimerase (EC 5.-.-.-, 5.1.3.22), no gene assigned.
- 6-Phospho-beta-D-glucosyl-(1,4)-D-glucose + H2O → D-Glucose 6-phosphate + D-Glucose in the cytosol. 6-phospho-beta-glucosidase, encoded by k141_9_7.
- Cyclic diguanosine monophosphate + H2O → 5-Phosphoguanylyl(3->5)guanosine + H+ in the cytosol. 3,5-cyclic-nucleotide phosphodiesterase, encoded by k141_23_34 or k141_27_43 or k141_2_113.
- Cytidine + H2O → Cytosine + D-Ribose in the cytosol. Cytidine hydrolase (EC 3.2.2.3, 3.2.2.8), encoded by k141_2_59.
- Diacetylchitobiose-6-phosphate + H2O → N-Acetyl-D-glucosamine 6-phosphate + N-Acetyl-D-glucosamine in the cytosol. Diacetylchitobiose-6-phosphate hydrolase, no gene assigned.
- 2-Dehydro-3-deoxy-D-gluconate + ATP → 2-Dehydro-3-deoxy-D-gluconate 6-phosphate + ADP + H+ in the cytosol. 2-dehydro-3-deoxygluconokinase (EC 2.7.1.178, 2.7.1.45), encoded by k141_21_122.
- Dihydroxyacetone + Phosphoenolpyruvate → Dihydroxyacetone phosphate + Pyruvate in the cytosol. Dihydroxyacetone phosphotransferase (EC 2.7.1.121), encoded by k141_23_278.
- L-Fuculose 1-phosphate ⇌ Dihydroxyacetone phosphate + L-Lactaldehyde in the cytosol. L-fuculose 1-phosphate aldolase (EC 4.1.2.17), encoded by k141_0_97.
- Glycerol 3-phosphate + NADP+ ⇌ Dihydroxyacetone phosphate + H+ + NADPH in the cytosol. Glycerol-3-phosphate dehydrogenase (NADP) (EC 1.1.1.94), encoded by k141_23_260.
- H+ + L-Lactaldehyde + NADPH → (S)-Propane-1,2-diol + NADP+ in the cytosol. Lacaldehyde reductase (S-propane-1,2-diol forming), encoded by k141_2_381.
- 2,5-diketo-D-gluconate + H+ + NADPH → 2-Dehydro-L-gulonate + NADP+ in the cytosol. 2,5-diketo-D-gluconate reductase, encoded by k141_23_220 or k141_27_45.
- 2-Dehydro-L-gulonate + H+ + NADH → D-Gluconate + NAD+ in the cytosol. 2-Dehydro-L-gulonate reductase to gluconate (NADH), no gene assigned.
- D-Gluconate + NAD+ ⇌ 5-Dehydro-D-gluconate + H+ + NADH in the cytosol. 5-keto-D-gluconate 5-reductase, no gene assigned.
- 5-Dehydro-D-gluconate + H+ + NADH ⇌ L-Idonate + NAD+ in the cytosol. L-idonate 5-dehydrogenase (EC 1.1.1.264, 1.1.1.366), no gene assigned.
- ATP + D-Gluconate → 6-Phospho-D-gluconate + ADP + H+ in the cytosol. Gluconokinase (EC 2.7.1.12), encoded by k141_0_96 or k141_23_245.
- 6-Phospho-D-gluconate + H2O → D-Gluconate + Phosphate in the cytosol. Phosphogluconate phosphatase, encoded by k141_25_10.
- ATP + Deoxyribose → 2-Deoxy-D-ribose 5-phosphate + ADP + H+ in the cytosol. Deoxyribokinase (EC 2.7.1.15), encoded by k141_0_31.
- 2-Deoxy-D-ribose 5-phosphate → Acetaldehyde + Glyceraldehyde 3-phosphate in the cytosol. Deoxyribose-phosphate aldolase (EC 4.1.2.4), no gene assigned.
- D-Fructose 1-phosphate + H2O → D-Fructose + Phosphate in the cytosol. D-fructose 1-phosphate phosphatase, encoded by k141_21_21 or k141_2_497.
- H2O + Sucrose 6-phosphate → D-Fructose + D-Glucose 6-phosphate in the cytosol. Beta-fructofuranosidase (EC 3.2.1.26), encoded by k141_21_188.
- Glycerol 2-phosphate + H2O → Glycerol + Phosphate in the periplasm. Glycerol 2-phosphate phosphatase (periplasmic) (EC 3.1.3.19), encoded by k141_25_17.
- H2O + Melibiose → D-Galactose + D-Glucose in the cytosol. A-galactosidase (melibiose) (EC 3.2.1.22), encoded by k141_20_10 or k141_25_31 or k141_27_33.
- ATP + D-Galactose ⇌ ADP + Alpha-D-Galactose 1-phosphate + H+ in the cytosol. Galactokinase (EC 2.7.1.6), encoded by k141_16_57.
- Alpha-D-Galactose 1-phosphate + UDPglucose ⇌ D-Glucose 1-phosphate + UDPgalactose in the cytosol. UDPglucose--hexose-1-phosphate uridylyltransferase (EC 2.7.7.12), encoded by k141_16_56.
- Maltopentaose + Phosphate ⇌ D-Glucose 1-phosphate + Maltotetraose in the cytosol. Maltodextrin phosphorylase (maltopentaose) (EC 2.4.1.1), encoded by k141_23_434.
- Maltohexaose + Phosphate ⇌ D-Glucose 1-phosphate + Maltopentaose in the cytosol. Maltodextrin phosphorylase (maltohexaose) (EC 2.4.1.1), encoded by k141_23_434.
- Maltoheptaose + Phosphate ⇌ D-Glucose 1-phosphate + Maltohexaose in the cytosol. Maltodextrin phosphorylase (maltoheptaose) (EC 2.4.1.1), encoded by k141_23_434.
- Maltose + Maltohexaose → D-Glucose + Maltoheptaose in the cytosol. Amylomaltase (maltohexaose) (EC 2.4.1.25), encoded by k141_23_129 or k141_25_32.
- H2O + Maltoheptaose → D-Glucose + Maltohexaose in the cytosol. Maltodextrin glucosidase (maltoheptaose) (EC 3.2.1.20), encoded by k141_20_5 or k141_25_31 or k141_27_33.
- H2O + Maltohexaose → D-Glucose + Maltopentaose in the cytosol. Maltodextrin glucosidase (maltohexaose) (EC 3.2.1.20), encoded by k141_20_5 or k141_25_31 or k141_27_33.
- Maltose + Maltopentaose → D-Glucose + Maltohexaose in the cytosol. Amylomaltase (maltopentaose) (EC 2.4.1.25), encoded by k141_23_129 or k141_25_32.
- H2O + Maltopentaose → D-Glucose + Maltotetraose in the cytosol. Maltodextrin glucosidase (maltopentaose) (EC 3.2.1.20, 3.2.1.74), encoded by k141_20_5 or k141_25_31 or k141_27_33.
- Maltose + Maltotetraose → D-Glucose + Maltopentaose in the cytosol. Amylomaltase (maltotetraose) (EC 2.4.1.25), encoded by k141_23_129 or k141_25_32.
- H2O + Maltotetraose → D-Glucose + Maltotriose in the cytosol. Maltodextrin glucosidase (maltotetraose), encoded by k141_20_5 or k141_25_31 or k141_27_33.
- Maltose + Maltotriose → D-Glucose + Maltotetraose in the cytosol. Amylomaltase (maltotriose) (EC 2.4.1.25), encoded by k141_23_129 or k141_25_32.
- H2O + Maltotriose → D-Glucose + Maltose in the cytosol. Maltodextrin glucosidase (maltotriose) (EC 3.2.1.20), encoded by k141_20_5 or k141_25_31 or k141_27_33.
- Trehalose ⇌ Maltose in the cytosol. Maltose trehalose isomerase (EC 5.4.99.16), encoded by k141_20_5 or k141_23_395 or k141_25_39.
- UDPglucose ⇌ UDPgalactose in the cytosol. UDPglucose 4-epimerase (EC 5.1.3.2), encoded by k141_0_13 or k141_23_44.
- Galactitol 1-phosphate + NAD+ ⇌ H+ + NADH + D-Tagatose 6-phosphate in the cytosol. Galactitol-1-phosphate dehydrogenase (EC 1.1.1.251), encoded by k141_2_381.
- (3S)-3-Hydroxyadipyl-CoA + NAD+ ⇌ H+ + NADH + 3-Oxoadipyl-CoA in the cytosol. 3-hydroxyadipyl-CoA dehydrogenase (NAD+) (EC 1.1.1.157, 1.1.1.35), encoded by k141_2_239.
- Hydroxypyruvate ⇌ 2-Hydroxy-3-oxopropanoate in the cytosol. Hydroxypyruvate isomerase (EC 5.3.1.22), no gene assigned.
- H+ + Hydroxypyruvate + NADH → (R)-Glycerate + NAD+ in the cytosol. Hydroxypyruvate reductase (NADH) (EC 1.1.1.26, 1.1.1.29, 1.1.1.81), encoded by k141_21_138 or k141_21_143 or k141_23_132.
- H+ + Hydroxypyruvate + NADPH → (R)-Glycerate + NADP+ in the cytosol. Hydroxypyruvate reductase (NADPH) (EC 1.1.1.79, 1.1.1.81), encoded by k141_21_138 or k141_23_132.
- H2O + Lactose → D-Galactose + D-Glucose in the cytosol. B-galactosidase (EC 3.2.1.108, 3.2.1.23), encoded by k141_11_23 or k141_11_38 or k141_18_31 or k141_25_1 or k141_2_2.
- H2O + Lactose → D-Galactose + D-Glucose in the periplasm. B-galactosidase (EC 3.2.1.108, 3.2.1.23), encoded by k141_11_34.
- D-Malate + NAD+ → CO2 + NADH + Pyruvate in the cytosol. Malate decarboxylating oxidoreductase (decarboxylating) (EC 1.1.1.83), encoded by k141_16_48.
- FAD + Isovaleryl-CoA ⇌ 3-Methylbut-2-enoyl-CoA + FADH2 in the cytosol. 3-Methylbutanoyl-CoA:(acceptor) 2,3-oxidoreductase (EC 1.3.8.4, 1.3.8.7, 1.3.99.10), no gene assigned.
- 2-Methylcitrate → Cis-2-Methylaconitate + H2O in the cytosol. 2-methylcitrate dehydratase (EC 4.2.1.79), no gene assigned.
- Cis-2-Methylaconitate + H2O ⇌ Methylisocitrate in the cytosol. 2-methylisocitrate dehydratase (EC 4.2.1.99), encoded by k141_21_80.
- H+ + (S)-Methylmalonyl-CoA → CO2 + Propanoyl-CoA in the cytosol. Methylmalonyl-CoA decarboxylase (EC 4.1.1.41, 4.1.1.9), encoded by k141_23_189.
- Phosphate + Propanoyl-CoA → CoA + Propanoyl phosphate in the cytosol. Phosphate acetyltransferase (EC 2.3.1.222, 2.3.1.8), encoded by k141_2_252.
- ADP + Propanoyl phosphate ⇌ ATP + Propionate (n-C3:0) in the cytosol. Propionate kinase (EC 2.7.2.15), encoded by k141_2_253.
- 2-Oxobutanoate + CoA → Formate + Propanoyl-CoA in the cytosol. 2-Oxobutanoate formate lyase (EC 2.3.1.54), encoded by k141_21_17 or (k141_21_16 and k141_21_17).
- Formyl-CoA(4-) + Oxalate ⇌ Formate + Oxalyl-CoA in the cytosol. Formyl-CoA Transferase (EC 2.8.3.16), encoded by k141_0_72.
- H+ + Oxalyl-CoA → CO2 + Formyl-CoA(4-) in the cytosol. Oxalyl-CoA decarboxylase (EC 4.1.1.8), encoded by k141_0_70.
- 2-Phosphoglycolate + H2O → Glycolate + Phosphate in the cytosol. Phosphoglycolate phosphatase (EC 3.1.3.18), encoded by k141_25_10 or k141_2_497.
- D-Mannose 1-phosphate ⇌ D-Mannose 6-phosphate in the cytosol. Phosphomannomutase (EC 5.4.2.8), encoded by k141_23_76 or k141_26_3 or k141_2_282.
- H2O + D-Mannose 6-phosphate → D-Mannose + Phosphate in the cytosol. Mannose 6-phosphate phosphatase, encoded by k141_21_21.
- ATP + D-Mannose → ADP + H+ + D-Mannose 6-phosphate in the cytosol. Hexokinase (D-mannose:ATP) (EC 2.7.1.1, 2.7.1.7), encoded by k141_19_30.
- H+ + D-Lactaldehyde + NADPH → (R)-Propane-1,2-diol + NADP+ in the cytosol. Propane-1,2-diol:NADP+ 1-oxidoreductase (EC 1.1.1), encoded by k141_27_45 or k141_2_381.
- H2O + Alpha-D-Ribose 5-phosphate → Phosphate + D-Ribose in the periplasm. Ribose 5-phosphate phosphatase, encoded by k141_25_17.
- H2O + D-Ribulose 5-phosphate → Phosphate + D-Ribulose in the cytosol. Ribulose-5-Phosphate Phosphatase, encoded by k141_2_497.
- H2O + Sucrose → D-Fructose + D-Glucose in the cytosol. Sucrose hydrolyzing enzyme (EC 2.4.1.10, 2.4.1.4, 2.4.1.9, 3.2.1.10, 3.2.1.20, 3.2.1.26, 3.2.1.48), encoded by k141_20_5 or k141_21_188.
- 2-Oxoglutarate + O2 + Taurine → Aminoacetaldehyde + CO2 + H+ + Sulfite + Succinate in the cytosol. Taurine dioxygenase (EC 1.14.11.17), no gene assigned.
- H2O + Alpha,alpha'-Trehalose 6-phosphate → D-Glucose 6-phosphate + D-Glucose in the cytosol. Trehalose-6-phosphate hydrolase (EC 3.2.1.122, 3.2.1.93), encoded by k141_20_5.
- H2O + Uridine → D-Ribose + Uracil in the cytosol. Uridine hydrolase (EC 3.2.2.3), encoded by k141_2_59.
- D-Xylose ⇌ D-Xylulose in the cytosol. Xylose isomerase (EC 5.3.1.5), encoded by k141_29_2.
- ATP + D-Xylulose → ADP + H+ + D-Xylulose 5-phosphate in the cytosol. Xylulokinase (EC 2.7.1.17), encoded by k141_0_96 or k141_23_5 or k141_29_11.